AGORA2 Enterococcus faecalis 7330259 5: Heme synthesis
Organism: Enterococcus faecalis 7330259 5
7 reactions and 2 genes.

1. Ferrochelatase, Cytosol (FCLTc)
   Fe2+ + Protoporphyrin -> 2 proton + Protoheme  (cytosol)
   Genes: Q9Y_RS07480

2. glutamate-1-semialdehyde aminotransferase (G1SAT), EC 5.4.3.8
   L-Glutamate 1-semialdehyde <-> 5-Amino-4-oxopentanoate  (cytosol)

3. Porphobilinogen Synthase (PPBNGS), EC 4.2.1.24
   2 5-Amino-4-oxopentanoate -> 2 Water + proton + Porphobilinogen  (cytosol)

4. Hydroxymethylbilane Synthase (HMBS), EC 2.5.1.61, 4.3.1.8
   Water + 4 Porphobilinogen -> Hydroxymethylbilane + 4 Ammonium  (cytosol)

5. Uroporphyrinogen-Iii Synthase (UPP3S), EC 4.2.1.75
   Hydroxymethylbilane -> Water + Uroporphyrinogen III  (cytosol)

6. Uroporphyrinogen Decarboxylase (Uroporphyrinogen Iii) (UPPDC1), EC 4.1.1.37
   4 proton + Uroporphyrinogen III -> 4 Carbon dioxide + Coproporphyrinogen III  (cytosol)

7. Coproporphyrinogen Oxidase (O2 Required) (CPPPGO), EC 1.3.3.3
   Coproporphyrinogen III + 2 proton + O2 -> 2 Carbon dioxide + 2 Water + Protoporphyrinogen IX  (cytosol)
   Genes: Q9Y_RS04775

Genes: Q9Y_RS04775, Q9Y_RS07480